One subsystem of AGORA2 Salmonella enterica subsp enterica serovar Enteritidis str 17927, a genome-scale metabolic model of Salmonella enterica subsp enterica serovar Enteritidis str 17927, version 2.01: 203 reactions and 68 genes (part 2 of 2).

reaction | equation | compartment | EC | gene rule | PMID
anteisoheptadecanoyl-phosphatidylserine decarboxylase | H+ + Phosphatidylserine (14-methyl-hexadecanoyl, anteiso-C17) => CO2 + Phosphatidylethanolamine (14-methyl-hexadecanoyl, anteiso-C17) | cytosol | 4.1.1.65 | SEEE7927_RS45120 | -
isotetradecanoyl-glycerol-3-phosphate O-acyltransferase | Glycerol 3-phosphate + H+ + fa1coa,Iso-C14:0 CoA Isotetradecanoyl-CoA => 1-isotetradecanoyl-sn-glycerol 3-phosphate (12-methyl-tridecanoyl, iso-C14) + CoA | cytosol | 2.3.1.15 | (WP_001272784.1 or SEEE7927_RS44585) or (SEEE7927_RS27150 and SEEE7927_RS37190) | -
isotetradecanoyl-1-acylglycerol-3-phosphate O-acyltransferase | 1-isotetradecanoyl-sn-glycerol 3-phosphate (12-methyl-tridecanoyl, iso-C14) + fa1coa,Iso-C14:0 CoA Isotetradecanoyl-CoA => CoA + H+ + 1,2-diisotetradecanoyl-sn-glycerol 3-phosphate (12-methyl-tridecanoyl, iso-C14) | cytosol | 2.3.1.51 | WP_000965730.1 or SEEE7927_RS37020 | -
isotetradecanoyl-phosphatidate cytidylyltransferase | CTP + H+ + 1,2-diisotetradecanoyl-sn-glycerol 3-phosphate (12-methyl-tridecanoyl, iso-C14) => CDP-1,2-diisotetradecanoylglycerol (12-methyl-tridecanoyl, iso-C14) + Diphosphate | cytosol | 2.7.7.41 | SEEE7927_RS28035 or WP_000922422.1 | -
isotetradecanoyl-CDPdiacylglycerolsn-glycerol-3-phosphate 3-phosphatidyltransferase | CDP-1,2-diisotetradecanoylglycerol (12-methyl-tridecanoyl, iso-C14) + Glycerol 3-phosphate => CMP + H+ + Phosphatidylglycerophosphate (12-methyltridecanoyl, iso-C14) | cytosol | 2.7.8.5 | SEEE7927_RS38165 or WP_001160192.1 | -
isotetradecanoyl-Phosphatidylglycerophosphate phosphohydrolase | H2O + Phosphatidylglycerophosphate (12-methyltridecanoyl, iso-C14) => Phosphatidylglycerol (12-methyltridecanoyl, iso-C14) + phosphate | cytosol | 3.1.3.27 | (SEEE7927_RS39145 or WP_000154063.1) or (SEEE7927_RS46040 or WP_000948651.1) | -
isotetradecanoyl-CDPdiacylglycerol-serine O-phosphatidyltransferase | CDP-1,2-diisotetradecanoylglycerol (12-methyl-tridecanoyl, iso-C14) + L-serine => CMP + H+ + Phosphatidylserine (12-methyl-tridecanoyl, iso-C14) | cytosol | 2.7.8.8 | SEEE7927_RS42315 | -
isotetradecanoyl-phosphatidylserine decarboxylase | H+ + Phosphatidylserine (12-methyl-tridecanoyl, iso-C14) => CO2 + Phosphatidylethanolamine (12-methyl-tridecanoyl, iso-C14) | cytosol | 4.1.1.65 | SEEE7927_RS45120 | -
isopentadecanoyl-glycerol-3-phosphate O-acyltransferase | Glycerol 3-phosphate + H+ + fa3coa,Iso-C15:0 CoA Isopentadecanoyl-CoA => 1-isopentadecanoyl-sn-glycerol 3-phosphate (13-methyl-tetradecanoyl, iso-C15) + CoA | cytosol | 2.3.1.15 | (WP_001272784.1 or SEEE7927_RS44585) or (SEEE7927_RS27150 and SEEE7927_RS37190) | -
isopentadecanoyl-1-acylglycerol-3-phosphate O-acyltransferase | 1-isopentadecanoyl-sn-glycerol 3-phosphate (13-methyl-tetradecanoyl, iso-C15) + fa3coa,Iso-C15:0 CoA Isopentadecanoyl-CoA => CoA + H+ + 1,2-diisopentadecanoyl-sn-glycerol 3-phosphate (13-methyl-tetradecanoyl, iso-C15) | cytosol | 2.3.1.51 | SEEE7927_RS37020 or WP_000965730.1 | -
isopentadecanoyl-phosphatidate cytidylyltransferase | CTP + H+ + 1,2-diisopentadecanoyl-sn-glycerol 3-phosphate (13-methyl-tetradecanoyl, iso-C15) => CDP-1,2-diisopentadecanoylglycerol (13-methyl-tetradecanoyl, iso-C15) + Diphosphate | cytosol | 2.7.7.41 | WP_000922422.1 or SEEE7927_RS28035 | -
isopentadecanoyl-CDPdiacylglycerolsn-glycerol-3-phosphate 3-phosphatidyltransferase | CDP-1,2-diisopentadecanoylglycerol (13-methyl-tetradecanoyl, iso-C15) + Glycerol 3-phosphate => CMP + H+ + Phosphatidylglycerophosphate (13-methyltetradecanoyl, iso-C15) | cytosol | 2.7.8.5 | SEEE7927_RS38165 or WP_001160192.1 | -
isopentadecanoyl-Phosphatidylglycerophosphate phosphohydrolase | H2O + Phosphatidylglycerophosphate (13-methyltetradecanoyl, iso-C15) => Phosphatidylglycerol (13-methyltetradecanoyl, iso-C15) + phosphate | cytosol | 3.1.3.27 | (WP_000154063.1 or SEEE7927_RS39145) or (SEEE7927_RS46040 or WP_000948651.1) | -
isopentadecanoyl-CDPdiacylglycerol-serine O-phosphatidyltransferase | CDP-1,2-diisopentadecanoylglycerol (13-methyl-tetradecanoyl, iso-C15) + L-serine => CMP + H+ + Phosphatidylserine (13-methyl-tetradecanoyl, iso-C15) | cytosol | 2.7.8.8 | SEEE7927_RS42315 | -
isopentadecanoyl-phosphatidylserine decarboxylase | H+ + Phosphatidylserine (13-methyl-tetradecanoyl, iso-C15) => CO2 + Phosphatidylethanolamine (13-methyl-tetradecanoyl, iso-C15) | cytosol | 4.1.1.65 | SEEE7927_RS45120 | -
isohexadecanoyl-glycerol-3-phosphate O-acyltransferase | Glycerol 3-phosphate + H+ + fa6coa,Iso-C16:0 CoA Isohexadecanoyl-CoA => 1-isohexadecanoyl-sn-glycerol 3-phosphate (14-methyl-pentadecanoyl, iso-C16) + CoA | cytosol | 2.3.1.15 | (WP_001272784.1 or SEEE7927_RS44585) or (SEEE7927_RS37190 and SEEE7927_RS27150) | -
isohexadecanoyl-1-acylglycerol-3-phosphate O-acyltransferase | 1-isohexadecanoyl-sn-glycerol 3-phosphate (14-methyl-pentadecanoyl, iso-C16) + fa6coa,Iso-C16:0 CoA Isohexadecanoyl-CoA => CoA + H+ + 1,2-diisohexadecanoyl-sn-glycerol 3-phosphate (14-methyl-pentadecanoyl, iso-C16) | cytosol | 2.3.1.51 | WP_000965730.1 or SEEE7927_RS37020 | -
isohexadecanoyl-phosphatidate cytidylyltransferase | CTP + H+ + 1,2-diisohexadecanoyl-sn-glycerol 3-phosphate (14-methyl-pentadecanoyl, iso-C16) => CDP-1,2-diisohexadecanoylglycerol (14-methyl-pentadecanoyl, iso-C16) + Diphosphate | cytosol | 2.7.7.41 | WP_000922422.1 or SEEE7927_RS28035 | -
isohexadecanoyl-CDPdiacylglycerolsn-glycerol-3-phosphate 3-phosphatidyltransferase | CDP-1,2-diisohexadecanoylglycerol (14-methyl-pentadecanoyl, iso-C16) + Glycerol 3-phosphate => CMP + H+ + Phosphatidylglycerophosphate (14-methylpentadecanoyl, iso-C16) | cytosol | 2.7.8.5 | WP_001160192.1 or SEEE7927_RS38165 | -
isohexadecanoyl-Phosphatidylglycerophosphate phosphohydrolase | H2O + Phosphatidylglycerophosphate (14-methylpentadecanoyl, iso-C16) => Phosphatidylglycerol (14-methylpentadecanoyl, iso-C16) + phosphate | cytosol | 3.1.3.27 | (SEEE7927_RS39145 or WP_000154063.1) or (SEEE7927_RS46040 or WP_000948651.1) | -
isohexadecanoyl-CDPdiacylglycerol-serine O-phosphatidyltransferase | CDP-1,2-diisohexadecanoylglycerol (14-methyl-pentadecanoyl, iso-C16) + L-serine => CMP + H+ + Phosphatidylserine (14-methyl-pentadecanoyl, iso-C16) | cytosol | 2.7.8.8 | SEEE7927_RS42315 | -
isohexadecanoyl-phosphatidylserine decarboxylase | H+ + Phosphatidylserine (14-methyl-pentadecanoyl, iso-C16) => CO2 + Phosphatidylethanolamine (14-methyl-pentadecanoyl, iso-C16) | cytosol | 4.1.1.65 | SEEE7927_RS45120 | -
isoheptadecanoyl-glycerol-3-phosphate O-acyltransferase | Glycerol 3-phosphate + fa11coa, Iso-C17:0 CoA Isoheptadecanoyl-CoA => 1-isoheptadecanoyl-sn-glycerol 3-phosphate (15-methyl-hexadecanoyl, iso-C17) + CoA | cytosol | 2.3.1.15 | (SEEE7927_RS44585 or WP_001272784.1) or (SEEE7927_RS37190 and SEEE7927_RS27150) | -
isoheptadecanoyl-1-acylglycerol-3-phosphate O-acyltransferase | 1-isoheptadecanoyl-sn-glycerol 3-phosphate (15-methyl-hexadecanoyl, iso-C17) + fa11coa, Iso-C17:0 CoA Isoheptadecanoyl-CoA => CoA + 1,2-diisoheptadecanoyl-sn-glycerol 3-phosphate (15-methyl-hexadecanoyl, iso-C17) | cytosol | 2.3.1.51 | SEEE7927_RS37020 or WP_000965730.1 | -
isoheptadecanoyl-phosphatidate cytidylyltransferase | CTP + H+ + 1,2-diisoheptadecanoyl-sn-glycerol 3-phosphate (15-methyl-hexadecanoyl, iso-C17) => CDP-1,2-diisoheptadecanoylglycerol (15-methyl-hexadecanoyl, iso-C17) + Diphosphate | cytosol | 2.7.7.41 | SEEE7927_RS28035 or WP_000922422.1 | -
isoheptadecanoyl-CDPdiacylglycerolsn-glycerol-3-phosphate 3-phosphatidyltransferase | CDP-1,2-diisoheptadecanoylglycerol (15-methyl-hexadecanoyl, iso-C17) + Glycerol 3-phosphate => CMP + H+ + Phosphatidylglycerophosphate (15-methyl-hexadecanoyl, iso-C17) | cytosol | 2.7.8.5 | WP_001160192.1 or SEEE7927_RS38165 | -
isoheptadecanoyl-Phosphatidylglycerophosphate phosphohydrolase | H2O + Phosphatidylglycerophosphate (15-methyl-hexadecanoyl, iso-C17) => Phosphatidylglycerol (15-methyl-hexadecanoyl, iso-C17) + phosphate | cytosol | 3.1.3.27 | (SEEE7927_RS39145 or WP_000154063.1) or (WP_000948651.1 or SEEE7927_RS46040) | -
isoheptadecanoyl-CDPdiacylglycerol-serine O-phosphatidyltransferase | CDP-1,2-diisoheptadecanoylglycerol (15-methyl-hexadecanoyl, iso-C17) + L-serine => CMP + H+ + Phosphatidylserine (15-methyl-hexadecanoyl, iso-C17) | cytosol | 2.7.8.8 | SEEE7927_RS42315 | -
isoheptadecanoyl-phosphatidylserine decarboxylase | H+ + Phosphatidylserine (15-methyl-hexadecanoyl, iso-C17) => CO2 + Phosphatidylethanolamine (15-methyl-hexadecanoyl, iso-C17) | cytosol | 4.1.1.65 | SEEE7927_RS45120 | -
Glycerol-3-Phosphate Dehydrogenase (NAD) | Glycerol 3-phosphate + NAD+ <=> Dihydroxyacetone phosphate + H+ + NADH | cytosol | 1.1.1.94 | SEEE7927_RS43095 or SEEE7927_RS43095 | -
Alkaline Phosphatase | Dihydroxyacetone phosphate + H2O => glycerone + phosphate | cytosol | 3.1.3.1 | WP_000217902.1 or WP_000985570.1 | -
Acyl-CoA:glycerone-phosphate O-acyltransferase | Acyl coenzyme A + Dihydroxyacetone phosphate <=> 1-acylglycerone 3-phosphate(2-) + CoA + H+ | cytosol | - | WP_001122767.1 or SEEE7927_RS44410 | -
glycerol-3-phosphate dehydrogenase (NADP) | Glycerol 3-phosphate + NADP+ => Dihydroxyacetone phosphate + H+ + NADPH | cytosol | 1.1.1.94 | SEEE7927_RS43095 or SEEE7927_RS43095 | -
glycerol-3-phosphate dehydrogenase (ubiquinone-8) | Glycerol 3-phosphate + Ubiquinone-8 => Dihydroxyacetone phosphate + Ubiquinol-8 | cytosol | 1.1.99.5 | WP_000448179.1 | -
glycerol-3-phosphate dehydrogenase (menaquinone-8) | Glycerol 3-phosphate + Menaquinone 8 => Dihydroxyacetone phosphate + Menaquinol 8 | cytosol | 1.1.99.5 | SEEE7927_RS31735 or (SEEE7927_RS32280 and (WP_000667146.1 or SEEE7927_RS32285)) | -
glycerol-3-phosphate dehydrogenase (demethylmenaquinone-8) | 2-Demethylmenaquinone 8 + Glycerol 3-phosphate => 2-Demethylmenaquinol 8 + Dihydroxyacetone phosphate | cytosol | 1.1.99.5 | SEEE7927_RS31735 or (SEEE7927_RS32280 and (SEEE7927_RS32285 or WP_000667146.1)) | -
glycerol 3 phosphate dehydrogenase FAD irreversible | FAD + Glycerol 3-phosphate => Dihydroxyacetone phosphate + FADH2 | cytosol | - | (SEEE7927_RS32285 or WP_000667146.1) or SEEE7927_RS31735 or SEEE7927_RS32280 or WP_000448179.1 | -
Phosphatidylserine syntase (n-C14:0) | CDP-1,2-ditetradecanoylglycerol + L-serine => CMP + H+ + phosphatidylserine (ditetradecanoyl, n-C14:0) | cytosol | 2.7.8.8 | SEEE7927_RS42315 | -
Phosphatidylserine decarboxylase (n-C14:0) | H+ + phosphatidylserine (ditetradecanoyl, n-C14:0) => CO2 + phosphatidylethanolamine (ditetradecanoyl, n-C14:0) | cytosol | 4.1.1.65 | SEEE7927_RS45120 | -
N-Acyl-L-amino-acid amidohydrolase | N-Acyl-L-amino acid + H2O <=> R total + H+ + L-2-Amino acid | cytosol | - | WP_001277825.1 | -
6-carboxyhexanoate-CoA ligase | ATP + CoA + Pimelate => AMP + Pimeloyl-CoA + Diphosphate | cytosol | 6.2.1.14 | - | -
diacylglycerol kinase (n-C12:0) | 1,2-Diacyl-sn-glycerol (didodecanoyl, n-C12:0) + ATP => ADP + H+ + 1,2-didodecanoyl-sn-glycerol 3-phosphate | cytosol | 2.7.1.107 | SEEE7927_RS44590 or WP_000002900.1 | -
diacylglycerol kinase (n-C14:0) | 1,2-Diacyl-sn-glycerol (ditetradecanoyl, n-C14:0) + ATP => ADP + H+ + 1,2-ditetradecanoyl-sn-glycerol 3-phosphate | cytosol | 2.7.1.107 | SEEE7927_RS44590 or WP_000002900.1 | -
diacylglycerol kinase (n-C14:1) | 1,2-Diacyl-sn-glycerol (ditetradec-7-enoyl, n-C14:1) + ATP => ADP + H+ + 1,2-ditetradec-7-enoyl-sn-glycerol 3-phosphate | cytosol | 2.7.1.107 | WP_000002900.1 or SEEE7927_RS44590 | -
diacylglycerol kinase (n-C16:0) | 1,2-Diacyl-sn-glycerol (dihexadecanoyl, n-C16:0) + ATP => ADP + H+ + 1,2-dihexadecanoyl-sn-glycerol 3-phosphate | cytosol | 2.7.1.107 | WP_000002900.1 or SEEE7927_RS44590 | -
diacylglycerol kinase (n-C16:1) | 1,2-Diacyl-sn-glycerol (dihexadec-9-enoyl, n-C16:1) + ATP => ADP + H+ + 1,2-dihexadec-9-enoyl-sn-glycerol 3-phosphate | cytosol | 2.7.1.107 | SEEE7927_RS44590 or WP_000002900.1 | -
diacylglycerol kinase (n-C18:0) | 1,2-Diacyl-sn-glycerol (dioctadecanoyl, n-C18:0) + ATP => ADP + H+ + 1,2-dioctadecanoyl-sn-glycerol 3-phosphate | cytosol | 2.7.1.107 | SEEE7927_RS44590 or WP_000002900.1 | -
diacylglycerol kinase (n-C18:1) | 1,2-Diacyl-sn-glycerol (dioctadec-11-enoyl, n-C18:1) + ATP => ADP + H+ + 1,2-dioctadec-11-enoyl-sn-glycerol 3-phosphate | cytosol | 2.7.1.107 | WP_000002900.1 or SEEE7927_RS44590 | -
Ethanolamine-Phosphate Cytidylyltransferase | (2-Aminoethyl)phosphonate + CTP + H+ => CMP-2-aminoethylphosphonate + Diphosphate | cytosol | 2.7.7.14 | SEEE7927_RS30570 | -
Glycerophosphodiester Phosphodiesterase (Glycerophosphocholine) | sn-Glycero-3-phosphocholine + H2O => Choline + Glycerol 3-phosphate + H+ | cytosol | 3.1.4.2, 3.1.4.46 | (WP_000858952.1 or WP_000073555.1 or SEEE7927_RS31605) or SEEE7927_RS32270 | -
Choline dehydrogenase (NADP) | Choline + NADP+ <=> betaine aldehyde + H+ + NADPH | cytosol | - | WP_000864924.1 or WP_000152558.1 or WP_000645184.1 or SEEE7927_RS39680 or SEEE7927_RS45695 or SEEE7927_RS42520 | -
Phosphatidylcholine:Sterol O-Acyltransferase | cholesterol + Phosphatidylcholine => lysophosphatidylcholine + cholesterol ester | cytosol | 2.3.1.43 | SEEE7927_RS24305 or WP_000118943.1 | -
Lysolecithin 2,3-acylmutase | 2-Acyl-Sn-Glycero-3-Phosphocholine <=> lysophosphatidylcholine | cytosol | - | SEEE7927_RS34445 or WP_000071169.1 | -
anteisoheptadecanoyl-Diacylglycerol kinase | 1,2-Dianteisoheptadecanoyl-sn-glycerol + ATP => ADP + H+ + 1,2-dianteisoheptadecanoyl-sn-glycerol 3-phosphate (14-methyl-hexadecanoyl, anteiso-C17) | cytosol | 2.7.1.107 | WP_000002900.1 or SEEE7927_RS44590 | -
anteisopentadecanoyl-Diacylglycerol kinase | 1,2-Dianteisopentadecanoyl-sn-glycerol + ATP => ADP + H+ + 1,2-dianteisopentadecanoyl-sn-glycerol 3-phosphate (12-methyl-tetradecanoyl, anteiso-C15) | cytosol | 2.7.1.107 | SEEE7927_RS44590 or WP_000002900.1 | -
isoheptadecanoyl-Diacylglycerol kinase | 1,2-Diisoheptadecanoyl-sn-glycerol + ATP => ADP + H+ + 1,2-diisoheptadecanoyl-sn-glycerol 3-phosphate (15-methyl-hexadecanoyl, iso-C17) | cytosol | 2.7.1.107 | SEEE7927_RS44590 or WP_000002900.1 | -
isohexadecanoyl-Diacylglycerol kinase | 1,2-Diisohexadecanoyl-sn-glycerol + ATP => ADP + H+ + 1,2-diisohexadecanoyl-sn-glycerol 3-phosphate (14-methyl-pentadecanoyl, iso-C16) | cytosol | 2.7.1.107 | WP_000002900.1 or SEEE7927_RS44590 | -
isopentadecanoyl-Diacylglycerol kinase | 1,2-Diisopentadecanoyl-sn-glycerol + ATP => ADP + H+ + 1,2-diisopentadecanoyl-sn-glycerol 3-phosphate (13-methyl-tetradecanoyl, iso-C15) | cytosol | 2.7.1.107 | SEEE7927_RS44590 or WP_000002900.1 | -
isotetradecanoyl-Diacylglycerol kinase | 1,2-Diisotetradecanoyl-sn-glycerol + ATP => ADP + H+ + 1,2-diisotetradecanoyl-sn-glycerol 3-phosphate (12-methyl-tridecanoyl, iso-C14) | cytosol | 2.7.1.107 | SEEE7927_RS44590 or WP_000002900.1 | -
Lysophospholipase L1 (2-acylglycerophosphoethanolamine, n-C12:0) | 1-Acyl-sn-glycero-3-phosphoethanolamine (n-C12:0) + H2O => laurate + sn-Glycero-3-phosphoethanolamine + H+ | cytosol | 3.1.1.5 | WP_000487682.1 or SEEE7927_RS25405 | -
Glycerophosphodiester phosphodiesterase (Glycerophosphoethanolamine) | sn-Glycero-3-phosphoethanolamine + H2O => Ethanolamine + Glycerol 3-phosphate + H+ | cytosol | 3.1.4.46 | (SEEE7927_RS31605 or WP_000073555.1 or WP_000858952.1) or SEEE7927_RS32270 | -
Lysophospholipase L1 (2-acylglycerophosphoethanolamine, n-C14:0) | 1-Acyl-sn-glycero-3-phosphoethanolamine (n-C14:0) + H2O => sn-Glycero-3-phosphoethanolamine + H+ + tetradecanoate (n-C14:0) | cytosol | 3.1.1.5 | WP_000487682.1 or SEEE7927_RS25405 | -
Lysophospholipase L1 (2-acylglycerophosphoethanolamine, n-C14:1) | 1-Acyl-sn-glycero-3-phosphoethanolamine (n-C14:1) + H2O => sn-Glycero-3-phosphoethanolamine + H+ + tetradecenoate (n-C14:1) | cytosol | 3.1.1.5 | SEEE7927_RS25405 or WP_000487682.1 | -
Lysophospholipase L1 (2-acylglycerophosphoethanolamine, n-C16:0) | 1-Acyl-sn-glycero-3-phosphoethanolamine (n-C16:0) + H2O => sn-Glycero-3-phosphoethanolamine + H+ + Hexadecanoate (n-C16:0) | cytosol | 3.1.1.5 | SEEE7927_RS25405 or WP_000487682.1 | -
Lysophospholipase L1 (2-acylglycerophosphoethanolamine, n-C16:1) | 1-Acyl-sn-glycero-3-phosphoethanolamine (n-C16:1) + H2O => sn-Glycero-3-phosphoethanolamine + H+ + Hexadecenoate (n-C16:1) | cytosol | 3.1.1.5 | WP_000487682.1 or SEEE7927_RS25405 | -
Lysophospholipase L1 (2-acylglycerophosphoethanolamine, n-C18:0) | 1-Acyl-sn-glycero-3-phosphoethanolamine (n-C18:0) + H2O => sn-Glycero-3-phosphoethanolamine + H+ + octadecanoate (n-C18:0) | cytosol | 3.1.1.5 | WP_000487682.1 or SEEE7927_RS25405 | -
Lysophospholipase L1 (2-acylglycerophosphoethanolamine, n-C18:1) | 1-Acyl-sn-glycero-3-phosphoethanolamine (n-C18:1) + H2O => sn-Glycero-3-phosphoethanolamine + H+ + octadecenoate (n-C18:1) | cytosol | 3.1.1.5 | WP_000487682.1 or SEEE7927_RS25405 | -
Lysophospholipase L1 (2-acylglycerophosphoglycerol, n-C12:0) | 1-Acyl-sn-glycero-3-phosphoglycerol (n-C12:0) + H2O => laurate + Glycerophosphoglycerol + H+ | cytosol | 3.1.1.5 | WP_000487682.1 or SEEE7927_RS25405 | -
Glycerophosphodiester phosphodiesterase (Glycerophosphoglycerol) | Glycerophosphoglycerol + H2O => Glycerol 3-phosphate + Glycerol + H+ | cytosol | 3.1.4.46 | (SEEE7927_RS31605 or WP_000858952.1 or WP_000073555.1) or SEEE7927_RS32270 | -
Lysophospholipase L1 (2-acylglycerophosphoglycerol, n-C14:0) | 1-Acyl-sn-glycero-3-phosphoglycerol (n-C14:0) + H2O => Glycerophosphoglycerol + H+ + tetradecanoate (n-C14:0) | cytosol | 3.1.1.5 | WP_000487682.1 or SEEE7927_RS25405 | -
Lysophospholipase L1 (2-acylglycerophosphoglycerol, n-C14:1) | 1-Acyl-sn-glycero-3-phosphoglycerol (n-C14:1) + H2O => Glycerophosphoglycerol + H+ + tetradecenoate (n-C14:1) | cytosol | 3.1.1.5 | SEEE7927_RS25405 or WP_000487682.1 | -
Lysophospholipase L1 (2-acylglycerophosphoglycerol, n-C16:0) | 1-Acyl-sn-glycero-3-phosphoglycerol (n-C16:0) + H2O => Glycerophosphoglycerol + H+ + Hexadecanoate (n-C16:0) | cytosol | 3.1.1.5 | SEEE7927_RS25405 or WP_000487682.1 | -
Lysophospholipase L1 (2-acylglycerophosphoglycerol, n-C16:1) | 1-Acyl-sn-glycero-3-phosphoglycerol (n-C16:1) + H2O => Glycerophosphoglycerol + H+ + Hexadecenoate (n-C16:1) | cytosol | 3.1.1.5 | WP_000487682.1 or SEEE7927_RS25405 | -
Lysophospholipase L1 (2-acylglycerophosphoglycerol, n-C18:0) | 1-Acyl-sn-glycero-3-phosphoglycerol (n-C18:0) + H2O => Glycerophosphoglycerol + H+ + octadecanoate (n-C18:0) | cytosol | 3.1.1.5 | WP_000487682.1 or SEEE7927_RS25405 | -
Lysophospholipase L1 (2-acylglycerophosphoglycerol, n-C18:1) | 1-Acyl-sn-glycero-3-phosphoglycerol (n-C18:1) + H2O => Glycerophosphoglycerol + H+ + octadecenoate (n-C18:1) | cytosol | 3.1.1.5 | WP_000487682.1 or SEEE7927_RS25405 | -
Lysophospholipase L2 (2-acylglycerophosphotidate, n-C12:0) | 2-dodecanoyl-sn-glycerol 3-phosphate + H2O => laurate + Glycerol 3-phosphate + 2 H+ | cytosol | 3.1.1.5 | WP_000487682.1 or SEEE7927_RS25405 | -
Lysophospholipase L2 (2-acylglycerophosphotidate, n-C14:0) | 2-tetradecanoyl-sn-glycerol 3-phosphate + H2O => Glycerol 3-phosphate + 2 H+ + tetradecanoate (n-C14:0) | cytosol | 3.1.1.5 | SEEE7927_RS25405 or WP_000487682.1 | -
Lysophospholipase L2 (2-acylglycerophosphotidate, n-C14:1) | 2-tetradec-7-enoyl-sn-glycerol 3-phosphate + H2O => Glycerol 3-phosphate + 2 H+ + tetradecenoate (n-C14:1) | cytosol | 3.1.1.5 | SEEE7927_RS25405 or WP_000487682.1 | -
Lysophospholipase L2 (2-acylglycerophosphotidate, n-C16:0) | 2-hexadecanoyl-sn-glycerol 3-phosphate + H2O => Glycerol 3-phosphate + 2 H+ + Hexadecanoate (n-C16:0) | cytosol | 3.1.1.5 | SEEE7927_RS25405 or WP_000487682.1 | -
Lysophospholipase L2 (2-acylglycerophosphotidate, n-C16:1) | 2-hexadec-9-enoyl-sn-glycerol 3-phosphate + H2O => Glycerol 3-phosphate + 2 H+ + Hexadecenoate (n-C16:1) | cytosol | 3.1.1.5 | WP_000487682.1 or SEEE7927_RS25405 | -
Lysophospholipase L2 (2-acylglycerophosphotidate, n-C18:0) | 2-octadecanoyl-sn-glycerol 3-phosphate + H2O => Glycerol 3-phosphate + 2 H+ + octadecanoate (n-C18:0) | cytosol | 3.1.1.5 | SEEE7927_RS25405 or WP_000487682.1 | -
Lysophospholipase L2 (2-acylglycerophosphotidate, n-C18:1) | 2-octadec-11-enoyl-sn-glycerol 3-phosphate + H2O => Glycerol 3-phosphate + 2 H+ + octadecenoate (n-C18:1) | cytosol | 3.1.1.5 | WP_000487682.1 or SEEE7927_RS25405 | -
Lysophospholipase L2 (2-acylglycerophosphoethanolamine, n-C12:0) | 2-Acyl-sn-glycero-3-phosphoethanolamine (n-C12:0) + H2O => laurate + sn-Glycero-3-phosphoethanolamine + H+ | cytosol | 3.1.1.5 | WP_000487682.1 or SEEE7927_RS25405 | -
Lysophospholipase L2 (2-acylglycerophosphoethanolamine, n-C14:0) | 2-Acyl-sn-glycero-3-phosphoethanolamine (n-C14:0) + H2O => sn-Glycero-3-phosphoethanolamine + H+ + tetradecanoate (n-C14:0) | cytosol | 3.1.1.5 | SEEE7927_RS25405 or WP_000487682.1 | -
Lysophospholipase L2 (2-acylglycerophosphoethanolamine, n-C14:1) | 2-Acyl-sn-glycero-3-phosphoethanolamine (n-C14:1) + H2O => sn-Glycero-3-phosphoethanolamine + H+ + tetradecenoate (n-C14:1) | cytosol | 3.1.1.5 | SEEE7927_RS25405 or WP_000487682.1 | -
Lysophospholipase L2 (2-acylglycerophosphoethanolamine, n-C16:0) | 2-Acyl-sn-glycero-3-phosphoethanolamine (n-C16:0) + H2O => sn-Glycero-3-phosphoethanolamine + H+ + Hexadecanoate (n-C16:0) | cytosol | 3.1.1.5 | WP_000487682.1 or SEEE7927_RS25405 | -
Lysophospholipase L2 (2-acylglycerophosphoethanolamine, n-C16:1) | 2-Acyl-sn-glycero-3-phosphoethanolamine (n-C16:1) + H2O => sn-Glycero-3-phosphoethanolamine + H+ + Hexadecenoate (n-C16:1) | cytosol | 3.1.1.5 | WP_000487682.1 or SEEE7927_RS25405 | -
Lysophospholipase L2 (2-acylglycerophosphoethanolamine, n-C18:0) | 2-Acyl-sn-glycero-3-phosphoethanolamine (n-C18:0) + H2O => sn-Glycero-3-phosphoethanolamine + H+ + octadecanoate (n-C18:0) | cytosol | 3.1.1.5 | SEEE7927_RS25405 or WP_000487682.1 | -
Lysophospholipase L2 (2-acylglycerophosphoethanolamine, n-C18:1) | 2-Acyl-sn-glycero-3-phosphoethanolamine (n-C18:1) + H2O => sn-Glycero-3-phosphoethanolamine + H+ + octadecenoate (n-C18:1) | cytosol | 3.1.1.5 | WP_000487682.1 or SEEE7927_RS25405 | -
Lysophospholipase L2 (2-acylglycerophosphoglycerol, n-C12:0) | 2-Acyl-sn-glycero-3-phosphoglycerol (n-C12:0) + H2O => laurate + Glycerophosphoglycerol + H+ | cytosol | 3.1.1.5 | SEEE7927_RS25405 or WP_000487682.1 | -
Lysophospholipase L2 (2-acylglycerophosphoglycerol, n-C14:0) | 2-Acyl-sn-glycero-3-phosphoglycerol (n-C14:0) + H2O => Glycerophosphoglycerol + H+ + tetradecanoate (n-C14:0) | cytosol | 3.1.1.5 | SEEE7927_RS25405 or WP_000487682.1 | -
Lysophospholipase L2 (2-acylglycerophosphoglycerol, n-C14:1) | 2-Acyl-sn-glycero-3-phosphoglycerol (n-C14:1) + H2O => Glycerophosphoglycerol + H+ + tetradecenoate (n-C14:1) | cytosol | 3.1.1.5 | WP_000487682.1 or SEEE7927_RS25405 | -
Lysophospholipase L2 (2-acylglycerophosphoglycerol, n-C16:0) | 2-Acyl-sn-glycero-3-phosphoglycerol (n-C16:0) + H2O => Glycerophosphoglycerol + H+ + Hexadecanoate (n-C16:0) | cytosol | 3.1.1.5 | SEEE7927_RS25405 or WP_000487682.1 | -
Lysophospholipase L2 (2-acylglycerophosphoglycerol, n-C16:1) | 2-Acyl-sn-glycero-3-phosphoglycerol (n-C16:1) + H2O => Glycerophosphoglycerol + H+ + Hexadecenoate (n-C16:1) | cytosol | 3.1.1.5 | WP_000487682.1 or SEEE7927_RS25405 | -
Lysophospholipase L2 (2-acylglycerophosphoglycerol, n-C18:0) | 2-Acyl-sn-glycero-3-phosphoglycerol (n-C18:0) + H2O => Glycerophosphoglycerol + H+ + octadecanoate (n-C18:0) | cytosol | 3.1.1.5 | WP_000487682.1 or SEEE7927_RS25405 | -
Lysophospholipase L2 (2-acylglycerophosphoglycerol, n-C18:1) | 2-Acyl-sn-glycero-3-phosphoglycerol (n-C18:1) + H2O => Glycerophosphoglycerol + H+ + octadecenoate (n-C18:1) | cytosol | 3.1.1.5 | SEEE7927_RS25405 or WP_000487682.1 | -
Serine-phosphoethanolamine ethanolaminephosphohydrolase | H2O + Serine phosphoethanolamine <=> O-phosphonatoethanaminium(1-) + H+ + L-serine | cytosol | - | SEEE7927_RS37070 | -
Phosphoethanolamine Cytidyltransferase | CTP + O-phosphonatoethanaminium(1-) + H+ => CDP-ethanolamine(1-) + Diphosphate | cytosol | 2.7.7.14 | SEEE7927_RS30570 | -
Alkyl Acylglycerol Phosphoethanolamine Transferase | 1-alkyl 2-acylglycerol + CDP-ethanolamine(1-) + H+ => 1-alkyl 2-acylglycerol 3-phosphoethanolamine + CMP + H2O | cytosol | - | SEEE7927_RS27535 or WP_000964141.1 | -
S-Adenosyl-L-Methionine:Ethanolamine-Phosphate N-Methyltransferase | S-Adenosyl-L-methionine + O-phosphonatoethanaminium(1-) <=> N-methylethanolaminium phosphate(1-) + S-Adenosyl-L-homocysteine + H+ | cytosol | 2.1.1.103 | WP_000138962.1 | -
CTP:N-methylethanolamine-phosphate cytidylyltransferase | N-methylethanolaminium phosphate(1-) + CTP + H+ <=> CDP-N-methylethanolamine + Diphosphate | cytosol | - | SEEE7927_RS35780 or WP_000741653.1 | -

Subsystem: Glycerophospholipid metabolism